ecHuman-integrated (HanhanXioyoge/ECOMAP): Reactions with no subsystem (part 52 of 108)
Organism: Homo sapiens
26638 reactions and 2328 genes.

12209. MAR07348_EXP_4, EC 2.8.2.-
   keratan sulfate I biosynthesis, precursor 13 + PAPS => H+ + keratan sulfate I biosynthesis, precursor 14 + PAP  (Golgi apparatus)
   Genes: CHST6

12210. MAR07347_EXP_2
   keratan sulfate I biosynthesis, precursor 12 + UDP-N-acetylglucosamine => H+ + keratan sulfate I biosynthesis, precursor 13 + UDP  (Golgi apparatus)
   Genes: B3GNT2

12211. MAR07347_EXP_3
   keratan sulfate I biosynthesis, precursor 12 + UDP-N-acetylglucosamine => H+ + keratan sulfate I biosynthesis, precursor 13 + UDP  (Golgi apparatus)
   Genes: B4GAT1

12212. MAR07347_EXP_4
   keratan sulfate I biosynthesis, precursor 12 + UDP-N-acetylglucosamine => H+ + keratan sulfate I biosynthesis, precursor 13 + UDP  (Golgi apparatus)
   Genes: QTGAL

12213. MAR07347_EXP_5
   keratan sulfate I biosynthesis, precursor 12 + UDP-N-acetylglucosamine => H+ + keratan sulfate I biosynthesis, precursor 13 + UDP  (Golgi apparatus)
   Genes: B3GNT4

12214. MAR07347_EXP_6
   keratan sulfate I biosynthesis, precursor 12 + UDP-N-acetylglucosamine => H+ + keratan sulfate I biosynthesis, precursor 13 + UDP  (Golgi apparatus)
   Genes: B3GNT8

12215. MAR07347_EXP_7
   keratan sulfate I biosynthesis, precursor 12 + UDP-N-acetylglucosamine => H+ + keratan sulfate I biosynthesis, precursor 13 + UDP  (Golgi apparatus)
   Genes: B3GNT3

12216. MAR07346_EXP_2
   keratan sulfate I biosynthesis, precursor 11 + UDP-galactose => H+ + keratan sulfate I biosynthesis, precursor 12 + UDP  (Golgi apparatus)
   Genes: B4GALT2

12217. MAR07346_EXP_3
   keratan sulfate I biosynthesis, precursor 11 + UDP-galactose => H+ + keratan sulfate I biosynthesis, precursor 12 + UDP  (Golgi apparatus)
   Genes: B4GALT5

12218. MAR07346_EXP_4
   keratan sulfate I biosynthesis, precursor 11 + UDP-galactose => H+ + keratan sulfate I biosynthesis, precursor 12 + UDP  (Golgi apparatus)
   Genes: B4GALT3

12219. MAR07345_EXP_2, EC 2.8.2.-
   keratan sulfate I biosynthesis, precursor 10 + PAPS => H+ + keratan sulfate I biosynthesis, precursor 11 + PAP  (Golgi apparatus)
   Genes: CHST4

12220. MAR07345_EXP_3, EC 2.8.2.-
   keratan sulfate I biosynthesis, precursor 10 + PAPS => H+ + keratan sulfate I biosynthesis, precursor 11 + PAP  (Golgi apparatus)
   Genes: CHST2

12221. MAR07345_EXP_4, EC 2.8.2.-
   keratan sulfate I biosynthesis, precursor 10 + PAPS => H+ + keratan sulfate I biosynthesis, precursor 11 + PAP  (Golgi apparatus)
   Genes: CHST6

12222. MAR07344_EXP_2
   keratan sulfate I biosynthesis, precursor 9 + UDP-N-acetylglucosamine => H+ + keratan sulfate I biosynthesis, precursor 10 + UDP  (Golgi apparatus)
   Genes: B3GNT2

12223. MAR07344_EXP_3
   keratan sulfate I biosynthesis, precursor 9 + UDP-N-acetylglucosamine => H+ + keratan sulfate I biosynthesis, precursor 10 + UDP  (Golgi apparatus)
   Genes: B4GAT1

12224. MAR07344_EXP_4
   keratan sulfate I biosynthesis, precursor 9 + UDP-N-acetylglucosamine => H+ + keratan sulfate I biosynthesis, precursor 10 + UDP  (Golgi apparatus)
   Genes: QTGAL

12225. MAR07344_EXP_5
   keratan sulfate I biosynthesis, precursor 9 + UDP-N-acetylglucosamine => H+ + keratan sulfate I biosynthesis, precursor 10 + UDP  (Golgi apparatus)
   Genes: B3GNT4

12226. MAR07344_EXP_6
   keratan sulfate I biosynthesis, precursor 9 + UDP-N-acetylglucosamine => H+ + keratan sulfate I biosynthesis, precursor 10 + UDP  (Golgi apparatus)
   Genes: B3GNT8

12227. MAR07344_EXP_7
   keratan sulfate I biosynthesis, precursor 9 + UDP-N-acetylglucosamine => H+ + keratan sulfate I biosynthesis, precursor 10 + UDP  (Golgi apparatus)
   Genes: B3GNT3

12228. MAR07343_EXP_2
   keratan sulfate I biosynthesis, precursor 8 + UDP-galactose => H+ + keratan sulfate I biosynthesis, precursor 9 + UDP  (Golgi apparatus)
   Genes: B4GALT2

12229. MAR07343_EXP_3
   keratan sulfate I biosynthesis, precursor 8 + UDP-galactose => H+ + keratan sulfate I biosynthesis, precursor 9 + UDP  (Golgi apparatus)
   Genes: B4GALT5

12230. MAR07343_EXP_4
   keratan sulfate I biosynthesis, precursor 8 + UDP-galactose => H+ + keratan sulfate I biosynthesis, precursor 9 + UDP  (Golgi apparatus)
   Genes: B4GALT3

12231. MAR07342_EXP_2, EC 2.8.2.-
   keratan sulfate I biosynthesis, precursor 7 + PAPS => H+ + keratan sulfate I biosynthesis, precursor 8 + PAP  (Golgi apparatus)
   Genes: CHST4

12232. MAR07342_EXP_3, EC 2.8.2.-
   keratan sulfate I biosynthesis, precursor 7 + PAPS => H+ + keratan sulfate I biosynthesis, precursor 8 + PAP  (Golgi apparatus)
   Genes: CHST2

12233. MAR07342_EXP_4, EC 2.8.2.-
   keratan sulfate I biosynthesis, precursor 7 + PAPS => H+ + keratan sulfate I biosynthesis, precursor 8 + PAP  (Golgi apparatus)
   Genes: CHST6

12234. MAR07341_EXP_2
   keratan sulfate I biosynthesis, precursor 6 + UDP-N-acetylglucosamine => H+ + keratan sulfate I biosynthesis, precursor 7 + UDP  (Golgi apparatus)
   Genes: B3GNT2

12235. MAR07341_EXP_3
   keratan sulfate I biosynthesis, precursor 6 + UDP-N-acetylglucosamine => H+ + keratan sulfate I biosynthesis, precursor 7 + UDP  (Golgi apparatus)
   Genes: B4GAT1

12236. MAR07341_EXP_4
   keratan sulfate I biosynthesis, precursor 6 + UDP-N-acetylglucosamine => H+ + keratan sulfate I biosynthesis, precursor 7 + UDP  (Golgi apparatus)
   Genes: QTGAL

12237. MAR07341_EXP_5
   keratan sulfate I biosynthesis, precursor 6 + UDP-N-acetylglucosamine => H+ + keratan sulfate I biosynthesis, precursor 7 + UDP  (Golgi apparatus)
   Genes: B3GNT4

12238. MAR07341_EXP_6
   keratan sulfate I biosynthesis, precursor 6 + UDP-N-acetylglucosamine => H+ + keratan sulfate I biosynthesis, precursor 7 + UDP  (Golgi apparatus)
   Genes: B3GNT8

12239. MAR07341_EXP_7
   keratan sulfate I biosynthesis, precursor 6 + UDP-N-acetylglucosamine => H+ + keratan sulfate I biosynthesis, precursor 7 + UDP  (Golgi apparatus)
   Genes: B3GNT3

12240. MAR07340_EXP_2
   keratan sulfate I biosynthesis, precursor 5 + UDP-galactose => H+ + keratan sulfate I biosynthesis, precursor 6 + UDP  (Golgi apparatus)
   Genes: B4GALT2

12241. MAR07340_EXP_3
   keratan sulfate I biosynthesis, precursor 5 + UDP-galactose => H+ + keratan sulfate I biosynthesis, precursor 6 + UDP  (Golgi apparatus)
   Genes: B4GALT5

12242. MAR07340_EXP_4
   keratan sulfate I biosynthesis, precursor 5 + UDP-galactose => H+ + keratan sulfate I biosynthesis, precursor 6 + UDP  (Golgi apparatus)
   Genes: B4GALT3

12243. MAR07339_EXP_2, EC 2.8.2.-
   keratan sulfate I biosynthesis, precursor 4 + PAPS => H+ + keratan sulfate I biosynthesis, precursor 5 + PAP  (Golgi apparatus)
   Genes: CHST4

12244. MAR07339_EXP_3, EC 2.8.2.-
   keratan sulfate I biosynthesis, precursor 4 + PAPS => H+ + keratan sulfate I biosynthesis, precursor 5 + PAP  (Golgi apparatus)
   Genes: CHST2

12245. MAR07339_EXP_4, EC 2.8.2.-
   keratan sulfate I biosynthesis, precursor 4 + PAPS => H+ + keratan sulfate I biosynthesis, precursor 5 + PAP  (Golgi apparatus)
   Genes: CHST6

12246. MAR07338_EXP_2
   keratan sulfate I biosynthesis, precursor 3 + UDP-N-acetylglucosamine => H+ + keratan sulfate I biosynthesis, precursor 4 + UDP  (Golgi apparatus)
   Genes: B3GNT2

12247. MAR07338_EXP_3
   keratan sulfate I biosynthesis, precursor 3 + UDP-N-acetylglucosamine => H+ + keratan sulfate I biosynthesis, precursor 4 + UDP  (Golgi apparatus)
   Genes: B4GAT1

12248. MAR07338_EXP_4
   keratan sulfate I biosynthesis, precursor 3 + UDP-N-acetylglucosamine => H+ + keratan sulfate I biosynthesis, precursor 4 + UDP  (Golgi apparatus)
   Genes: QTGAL

12249. MAR07338_EXP_5
   keratan sulfate I biosynthesis, precursor 3 + UDP-N-acetylglucosamine => H+ + keratan sulfate I biosynthesis, precursor 4 + UDP  (Golgi apparatus)
   Genes: B3GNT4

12250. MAR07338_EXP_6
   keratan sulfate I biosynthesis, precursor 3 + UDP-N-acetylglucosamine => H+ + keratan sulfate I biosynthesis, precursor 4 + UDP  (Golgi apparatus)
   Genes: B3GNT8

12251. MAR07338_EXP_7
   keratan sulfate I biosynthesis, precursor 3 + UDP-N-acetylglucosamine => H+ + keratan sulfate I biosynthesis, precursor 4 + UDP  (Golgi apparatus)
   Genes: B3GNT3

12252. MAR07337_EXP_2
   keratan sulfate I biosynthesis, precursor 2 + UDP-galactose => H+ + keratan sulfate I biosynthesis, precursor 3 + UDP  (Golgi apparatus)
   Genes: B4GALT2

12253. MAR07337_EXP_3
   keratan sulfate I biosynthesis, precursor 2 + UDP-galactose => H+ + keratan sulfate I biosynthesis, precursor 3 + UDP  (Golgi apparatus)
   Genes: B4GALT5

12254. MAR07337_EXP_4
   keratan sulfate I biosynthesis, precursor 2 + UDP-galactose => H+ + keratan sulfate I biosynthesis, precursor 3 + UDP  (Golgi apparatus)
   Genes: B4GALT3

12255. MAR07336_EXP_2
   keratan sulfate I biosynthesis, precursor 1 + UDP-N-acetylglucosamine => H+ + keratan sulfate I biosynthesis, precursor 2 + UDP  (Golgi apparatus)
   Genes: B3GNT2

12256. MAR07336_EXP_3
   keratan sulfate I biosynthesis, precursor 1 + UDP-N-acetylglucosamine => H+ + keratan sulfate I biosynthesis, precursor 2 + UDP  (Golgi apparatus)
   Genes: B4GAT1

12257. MAR07336_EXP_4
   keratan sulfate I biosynthesis, precursor 1 + UDP-N-acetylglucosamine => H+ + keratan sulfate I biosynthesis, precursor 2 + UDP  (Golgi apparatus)
   Genes: QTGAL

12258. MAR07336_EXP_5
   keratan sulfate I biosynthesis, precursor 1 + UDP-N-acetylglucosamine => H+ + keratan sulfate I biosynthesis, precursor 2 + UDP  (Golgi apparatus)
   Genes: B3GNT4

12259. MAR07336_EXP_6
   keratan sulfate I biosynthesis, precursor 1 + UDP-N-acetylglucosamine => H+ + keratan sulfate I biosynthesis, precursor 2 + UDP  (Golgi apparatus)
   Genes: B3GNT8

12260. MAR07336_EXP_7
   keratan sulfate I biosynthesis, precursor 1 + UDP-N-acetylglucosamine => H+ + keratan sulfate I biosynthesis, precursor 2 + UDP  (Golgi apparatus)
   Genes: B3GNT3

12261. MAR07335_EXP_2, EC 2.4.99.6
   CMP-N-acetylneuraminate + l2fn2m2masn => CMP + H+ + keratan sulfate I biosynthesis, precursor 1  (Golgi apparatus)
   Genes: ST3GAL3

12262. MAR07333_EXP_2, EC 2.4.1.38
   fn2m2masn + 2 UDP-galactose => 2 H+ + l2fn2m2masn + 2 UDP  (Golgi apparatus)
   Genes: B4GALT2

12263. MAR07333_EXP_3, EC 2.4.1.38
   fn2m2masn + 2 UDP-galactose => 2 H+ + l2fn2m2masn + 2 UDP  (Golgi apparatus)
   Genes: B4GALT5

12264. MAR07333_EXP_4, EC 2.4.1.38
   fn2m2masn + 2 UDP-galactose => 2 H+ + l2fn2m2masn + 2 UDP  (Golgi apparatus)
   Genes: B4GALT3

12265. MAR08693_EXP_1, EC 2.4.1.145
   n2m2masn + UDP-N-acetylglucosamine => H+ + n3m2masn + UDP  (Golgi apparatus)
   Genes: MGAT4A

12266. MAR08694, EC 2.4.1.155
   n3m2masn + UDP-N-acetylglucosamine => H+ + n4m2masn + UDP  (Golgi apparatus)
   Genes: MGAT5

12267. MAR08695
   n4m2masn + UDP-N-acetylglucosamine => H+ + n5m2masn + UDP  (Golgi apparatus)

12268. MAR08693_EXP_2, EC 2.4.1.145
   n2m2masn + UDP-N-acetylglucosamine => H+ + n3m2masn + UDP  (Golgi apparatus)
   Genes: MGAT4B

12269. MAR08693_EXP_3, EC 2.4.1.145
   n2m2masn + UDP-N-acetylglucosamine => H+ + n3m2masn + UDP  (Golgi apparatus)
   Genes: MGAT4C

12270. MAR07324_EXP_2, EC 3.2.1.114
   2 H2O + nm4masn => 2 mannose + nm2masn  (Golgi apparatus)
   Genes: MAN2A2

12271. MAR07320_EXP_2, EC 3.2.1.113
   (alpha-D-mannosyl)5-beta-D-mannosyl-diacetylchitobiosyl-L-asparagine (protein) (C) + H2O => (alpha-D-mannosyl)4-beta-D-mannosyl-diacetylchitobiosyl-L-asparagine (protein) + mannose  (Golgi apparatus)
   Genes: MAN1C1

12272. MAR07320_EXP_3, EC 3.2.1.113
   (alpha-D-mannosyl)5-beta-D-mannosyl-diacetylchitobiosyl-L-asparagine (protein) (C) + H2O => (alpha-D-mannosyl)4-beta-D-mannosyl-diacetylchitobiosyl-L-asparagine (protein) + mannose  (Golgi apparatus)
   Genes: MAN1B1

12273. MAR07320_EXP_4, EC 3.2.1.113
   (alpha-D-mannosyl)5-beta-D-mannosyl-diacetylchitobiosyl-L-asparagine (protein) (C) + H2O => (alpha-D-mannosyl)4-beta-D-mannosyl-diacetylchitobiosyl-L-asparagine (protein) + mannose  (Golgi apparatus)
   Genes: MAN1A2

12274. MAR07315_EXP_2, EC 3.2.1.113
   (alpha-D-mannosyl)6-beta-D-mannosyl-diacetylchitobiosyl-L-asparagine (protein) (A) + H2O => (alpha-D-mannosyl)5-beta-D-mannosyl-diacetylchitobiosyl-L-asparagine (protein) (C) + mannose  (Golgi apparatus)
   Genes: MAN1C1

12275. MAR07315_EXP_3, EC 3.2.1.113
   (alpha-D-mannosyl)6-beta-D-mannosyl-diacetylchitobiosyl-L-asparagine (protein) (A) + H2O => (alpha-D-mannosyl)5-beta-D-mannosyl-diacetylchitobiosyl-L-asparagine (protein) (C) + mannose  (Golgi apparatus)
   Genes: MAN1B1

12276. MAR07315_EXP_4, EC 3.2.1.113
   (alpha-D-mannosyl)6-beta-D-mannosyl-diacetylchitobiosyl-L-asparagine (protein) (A) + H2O => (alpha-D-mannosyl)5-beta-D-mannosyl-diacetylchitobiosyl-L-asparagine (protein) (C) + mannose  (Golgi apparatus)
   Genes: MAN1A2

12277. MAR07310_EXP_2, EC 3.2.1.113
   (alpha-D-mannosyl)7-beta-D-mannosyl-diacetylchitobiosyl-L-asparagine, isoform A (protein) + H2O => (alpha-D-mannosyl)6-beta-D-mannosyl-diacetylchitobiosyl-L-asparagine (protein) (A) + mannose  (Golgi apparatus)
   Genes: MAN1C1

12278. MAR07310_EXP_3, EC 3.2.1.113
   (alpha-D-mannosyl)7-beta-D-mannosyl-diacetylchitobiosyl-L-asparagine, isoform A (protein) + H2O => (alpha-D-mannosyl)6-beta-D-mannosyl-diacetylchitobiosyl-L-asparagine (protein) (A) + mannose  (Golgi apparatus)
   Genes: MAN1B1

12279. MAR07310_EXP_4, EC 3.2.1.113
   (alpha-D-mannosyl)7-beta-D-mannosyl-diacetylchitobiosyl-L-asparagine, isoform A (protein) + H2O => (alpha-D-mannosyl)6-beta-D-mannosyl-diacetylchitobiosyl-L-asparagine (protein) (A) + mannose  (Golgi apparatus)
   Genes: MAN1A2

12280. MAR07313_EXP_1, EC 3.2.1.113
   (alpha-D-mannosyl)7-beta-D-mannosyl-diacetylchitobiosyl-L-asparagine, isoform A (protein) + H2O => (alpha-D-mannosyl)6-beta-D-mannosyl-diacetylchitobiosyl-L-asparagine (protein) (C) + mannose  (Golgi apparatus)
   Genes: MAN1A1

12281. MAR07319_EXP_1, EC 3.2.1.113
   (alpha-D-mannosyl)6-beta-D-mannosyl-diacetylchitobiosyl-L-asparagine (protein) (C) + H2O => (alpha-D-mannosyl)5-beta-D-mannosyl-diacetylchitobiosyl-L-asparagine (protein) (C) + mannose  (Golgi apparatus)
   Genes: MAN1A1

12282. MAR07319_EXP_2, EC 3.2.1.113
   (alpha-D-mannosyl)6-beta-D-mannosyl-diacetylchitobiosyl-L-asparagine (protein) (C) + H2O => (alpha-D-mannosyl)5-beta-D-mannosyl-diacetylchitobiosyl-L-asparagine (protein) (C) + mannose  (Golgi apparatus)
   Genes: MAN1C1

12283. MAR07319_EXP_3, EC 3.2.1.113
   (alpha-D-mannosyl)6-beta-D-mannosyl-diacetylchitobiosyl-L-asparagine (protein) (C) + H2O => (alpha-D-mannosyl)5-beta-D-mannosyl-diacetylchitobiosyl-L-asparagine (protein) (C) + mannose  (Golgi apparatus)
   Genes: MAN1B1

12284. MAR07319_EXP_4, EC 3.2.1.113
   (alpha-D-mannosyl)6-beta-D-mannosyl-diacetylchitobiosyl-L-asparagine (protein) (C) + H2O => (alpha-D-mannosyl)5-beta-D-mannosyl-diacetylchitobiosyl-L-asparagine (protein) (C) + mannose  (Golgi apparatus)
   Genes: MAN1A2

12285. MAR07313_EXP_2, EC 3.2.1.113
   (alpha-D-mannosyl)7-beta-D-mannosyl-diacetylchitobiosyl-L-asparagine, isoform A (protein) + H2O => (alpha-D-mannosyl)6-beta-D-mannosyl-diacetylchitobiosyl-L-asparagine (protein) (C) + mannose  (Golgi apparatus)
   Genes: MAN1C1

12286. MAR07313_EXP_3, EC 3.2.1.113
   (alpha-D-mannosyl)7-beta-D-mannosyl-diacetylchitobiosyl-L-asparagine, isoform A (protein) + H2O => (alpha-D-mannosyl)6-beta-D-mannosyl-diacetylchitobiosyl-L-asparagine (protein) (C) + mannose  (Golgi apparatus)
   Genes: MAN1B1

12287. MAR07313_EXP_4, EC 3.2.1.113
   (alpha-D-mannosyl)7-beta-D-mannosyl-diacetylchitobiosyl-L-asparagine, isoform A (protein) + H2O => (alpha-D-mannosyl)6-beta-D-mannosyl-diacetylchitobiosyl-L-asparagine (protein) (C) + mannose  (Golgi apparatus)
   Genes: MAN1A2

12288. Endomannosidase (Glc2Man-Producing), Golgi Apparatus, EC 3.2.1.96
   (alpha-D-Glucosyl)2-(alpha-D-mannosyl)8-beta-D-mannosyl-diacetylchitobiosyl-L-asparagine (protein) + H2O => (alpha-D-mannosyl)7-beta-D-mannosyl-diacetylchitobiosyl-L-asparagine, isoform A (protein) + (2)[Glucose-1,3]-Mannose Oligosaccharide  (Golgi apparatus)

12289. Endomannosidase (Glc3Man-Producing), Golgi Apparatus, EC 3.2.1.96
   (alpha-D-Glucosyl)3-(alpha-D-mannosyl)8-beta-D-mannosyl-diacetylchitobiosyl-L-asparagine (protein) + H2O => (alpha-D-mannosyl)7-beta-D-mannosyl-diacetylchitobiosyl-L-asparagine, isoform A (protein) + Glucose-1,2-(2)[Glucose-1,3]-Mannose Oligosaccharide  (Golgi apparatus)

12290. MAR00477
   2 bile-PC pool + PC-LD pool + PE-LD pool => phospholipids extracellular pool  (extracellular)

12291. Endomannosidase (M6Masnc-Producing), Golgi Apparatus, EC 3.2.1.96
   glucosyl-(alpha-D-mannosyl)7-beta-D-mannosyl-diacetylchitobiosyl-L-asparagine, isoform C (protein) + H2O => (alpha-D-mannosyl)6-beta-D-mannosyl-diacetylchitobiosyl-L-asparagine (protein) (C) + Glucose-1,3-Mannose Oligosaccharide  (Golgi apparatus)

12292. sn-Glycerol-3-phosphate:NAD+ 2-oxidoreductase, EC 1.1.1.8
   DHAP + H+ + NADH => NAD+ + sn-glycerol-3-phosphate  (peroxisome)
   Genes: GPD1L

12293. sn-Glycerol-3-phosphate:NAD+ 2-oxidoreductase, EC 1.1.1.8
   DHAP + H+ + NADH => NAD+ + sn-glycerol-3-phosphate  (peroxisome)
   Genes: GPD1

12294. Endomannosidase (M6Masnb2-Producing), Golgi Apparatus, EC 3.2.1.96
   glucosyl-(alpha-D-mannosyl)7-beta-D-mannosyl-diacetylchitobiosyl-L-asparagine, isoform B (protein) + H2O => (alpha-D-mannosyl)6-beta-D-mannosyl-diacetylchitobiosyl-L-asparagine (protein) (B2) + Glucose-1,3-Mannose Oligosaccharide  (Golgi apparatus)

12295. MAR07317_EXP_1, EC 3.2.1.113
   (alpha-D-mannosyl)6-beta-D-mannosyl-diacetylchitobiosyl-L-asparagine (protein) (B2) + H2O => (alpha-D-mannosyl)5-beta-D-mannosyl-diacetylchitobiosyl-L-asparagine (protein) (B1) + mannose  (Golgi apparatus)
   Genes: MAN1A1

12296. MAR07321_EXP_1, EC 3.2.1.113
   (alpha-D-mannosyl)5-beta-D-mannosyl-diacetylchitobiosyl-L-asparagine (protein) (B1) + H2O => (alpha-D-mannosyl)4-beta-D-mannosyl-diacetylchitobiosyl-L-asparagine (protein) + mannose  (Golgi apparatus)
   Genes: MAN1A1

12297. MAR07321_EXP_2, EC 3.2.1.113
   (alpha-D-mannosyl)5-beta-D-mannosyl-diacetylchitobiosyl-L-asparagine (protein) (B1) + H2O => (alpha-D-mannosyl)4-beta-D-mannosyl-diacetylchitobiosyl-L-asparagine (protein) + mannose  (Golgi apparatus)
   Genes: MAN1C1

12298. MAR07321_EXP_3, EC 3.2.1.113
   (alpha-D-mannosyl)5-beta-D-mannosyl-diacetylchitobiosyl-L-asparagine (protein) (B1) + H2O => (alpha-D-mannosyl)4-beta-D-mannosyl-diacetylchitobiosyl-L-asparagine (protein) + mannose  (Golgi apparatus)
   Genes: MAN1B1

12299. MAR07321_EXP_4, EC 3.2.1.113
   (alpha-D-mannosyl)5-beta-D-mannosyl-diacetylchitobiosyl-L-asparagine (protein) (B1) + H2O => (alpha-D-mannosyl)4-beta-D-mannosyl-diacetylchitobiosyl-L-asparagine (protein) + mannose  (Golgi apparatus)
   Genes: MAN1A2

12300. MAR07317_EXP_2, EC 3.2.1.113
   (alpha-D-mannosyl)6-beta-D-mannosyl-diacetylchitobiosyl-L-asparagine (protein) (B2) + H2O => (alpha-D-mannosyl)5-beta-D-mannosyl-diacetylchitobiosyl-L-asparagine (protein) (B1) + mannose  (Golgi apparatus)
   Genes: MAN1C1

12301. MAR07317_EXP_3, EC 3.2.1.113
   (alpha-D-mannosyl)6-beta-D-mannosyl-diacetylchitobiosyl-L-asparagine (protein) (B2) + H2O => (alpha-D-mannosyl)5-beta-D-mannosyl-diacetylchitobiosyl-L-asparagine (protein) (B1) + mannose  (Golgi apparatus)
   Genes: MAN1B1

12302. MAR07317_EXP_4, EC 3.2.1.113
   (alpha-D-mannosyl)6-beta-D-mannosyl-diacetylchitobiosyl-L-asparagine (protein) (B2) + H2O => (alpha-D-mannosyl)5-beta-D-mannosyl-diacetylchitobiosyl-L-asparagine (protein) (B1) + mannose  (Golgi apparatus)
   Genes: MAN1A2

12303. MAR07318_EXP_1, EC 3.2.1.113
   (alpha-D-mannosyl)6-beta-D-mannosyl-diacetylchitobiosyl-L-asparagine (protein) (B2) + H2O => (alpha-D-mannosyl)5-beta-D-mannosyl-diacetylchitobiosyl-L-asparagine (protein) (B2) + mannose  (Golgi apparatus)
   Genes: MAN1A1

12304. MAR07322_EXP_1, EC 3.2.1.113
   (alpha-D-mannosyl)5-beta-D-mannosyl-diacetylchitobiosyl-L-asparagine (protein) (B2) + H2O => (alpha-D-mannosyl)4-beta-D-mannosyl-diacetylchitobiosyl-L-asparagine (protein) + mannose  (Golgi apparatus)
   Genes: MAN1A1

12305. MAR07322_EXP_2, EC 3.2.1.113
   (alpha-D-mannosyl)5-beta-D-mannosyl-diacetylchitobiosyl-L-asparagine (protein) (B2) + H2O => (alpha-D-mannosyl)4-beta-D-mannosyl-diacetylchitobiosyl-L-asparagine (protein) + mannose  (Golgi apparatus)
   Genes: MAN1C1

12306. MAR07322_EXP_3, EC 3.2.1.113
   (alpha-D-mannosyl)5-beta-D-mannosyl-diacetylchitobiosyl-L-asparagine (protein) (B2) + H2O => (alpha-D-mannosyl)4-beta-D-mannosyl-diacetylchitobiosyl-L-asparagine (protein) + mannose  (Golgi apparatus)
   Genes: MAN1B1

12307. MAR07322_EXP_4, EC 3.2.1.113
   (alpha-D-mannosyl)5-beta-D-mannosyl-diacetylchitobiosyl-L-asparagine (protein) (B2) + H2O => (alpha-D-mannosyl)4-beta-D-mannosyl-diacetylchitobiosyl-L-asparagine (protein) + mannose  (Golgi apparatus)
   Genes: MAN1A2

12308. MAR07318_EXP_2, EC 3.2.1.113
   (alpha-D-mannosyl)6-beta-D-mannosyl-diacetylchitobiosyl-L-asparagine (protein) (B2) + H2O => (alpha-D-mannosyl)5-beta-D-mannosyl-diacetylchitobiosyl-L-asparagine (protein) (B2) + mannose  (Golgi apparatus)
   Genes: MAN1C1

12309. MAR07318_EXP_3, EC 3.2.1.113
   (alpha-D-mannosyl)6-beta-D-mannosyl-diacetylchitobiosyl-L-asparagine (protein) (B2) + H2O => (alpha-D-mannosyl)5-beta-D-mannosyl-diacetylchitobiosyl-L-asparagine (protein) (B2) + mannose  (Golgi apparatus)
   Genes: MAN1B1

12310. MAR07318_EXP_4, EC 3.2.1.113
   (alpha-D-mannosyl)6-beta-D-mannosyl-diacetylchitobiosyl-L-asparagine (protein) (B2) + H2O => (alpha-D-mannosyl)5-beta-D-mannosyl-diacetylchitobiosyl-L-asparagine (protein) (B2) + mannose  (Golgi apparatus)
   Genes: MAN1A2

12311. Endomannosidase (M5Masnb1-Producing), Golgi Apparatus, EC 3.2.1.96
   glucosyl-(alpha-D-mannosyl)6-beta-D-mannosyl-diacetylchitobiosyl-L-asparagine (protein) + H2O => (alpha-D-mannosyl)5-beta-D-mannosyl-diacetylchitobiosyl-L-asparagine (protein) (B1) + Glucose-1,3-Mannose Oligosaccharide  (Golgi apparatus)

12312. MAR00685
   fatty acid-LD-TG1 pool (liver tissue) => 0.0001 (10Z)-heptadecenoic acid + 0.0001 (11Z,14Z)-eicosadienoic acid + 0.0001 (11Z,14Z,17Z)-eicosatrienoic acid + 0.0001 (13Z)-eicosenoic acid + 0.0001 (13Z)-octadecenoic acid + 0.0001 (13Z,16Z)-docosadienoic acid + 0.0001 (4Z,7Z,10Z,13Z,16Z)-DPA + 0.0001 (6Z,9Z)-octadecadienoic acid + 0.0001 (6Z,9Z,12Z,15Z,18Z)-TPA + 0.0001 (6Z,9Z,12Z,15Z,18Z,21Z)-THA + 0.0001 (7Z)-octadecenoic acid + 0.0001 (7Z)-tetradecenoic acid + 0.0001 (9E)-tetradecenoic acid + 0.0001 (9Z,12Z,15Z,18Z)-TTA + 0.0001 (9Z,12Z,15Z,18Z,21Z)-TPA + 0.0001 10,13,16,19-docosatetraenoic acid + 0.0001 10,13,16-docosatriynoic acid + 0.0001 12,15,18,21-tetracosatetraenoic acid + 0.0001 13,16,19-docosatrienoic acid + 0.0001 7-palmitoleic acid + 0.0001 8,11-eicosadienoic acid + 0.0001 9-eicosenoic acid + 0.0001 9-heptadecylenic acid + 0.0001 adrenic acid + 0.0024 arachidonate + 0.0001 behenic acid + 0.0001 cerotic acid + 0.0001 cis-cetoleic acid + 0.0001 cis-erucic acid + 0.0001 cis-gondoic acid + 0.0208 cis-vaccenic acid + 0.0005 DHA + 0.0013 dihomo-gamma-linolenate + 0.0017 DPA + 0.0001 eicosanoate + 0.0001 elaidate + 0.0013 EPA + 0.0048 gamma-linolenate + 0.0001 heneicosanoic acid + 0.0001 lauric acid + 0.0001 lignocerate + 0.0741 linoleate + 0.0037 linolenate + 0.0001 margaric acid + 0.0001 mead acid + 0.0096 myristic acid + 0.0001 nervonic acid + 0.0001 nonadecylic acid + 0.122 oleate + 0.0001 omega-3-arachidonic acid + 0.64 palmitate + 0.0286 palmitolate + 0.0001 pentadecylic acid + 0.0001 physeteric acid + 0.082 stearate + 0.0028 stearidonic acid + 0.0001 tricosanoic acid + 0.0001 tridecylic acid + 0.0001 ximenic acid  (cytosol)

12313. MAR00932_EXP_25, EC 1.14.14.1
   arachidonate + H+ + NADPH + O2 => 8-HETE + H2O + NADP+  (cytosol)
   Genes: CYP2F1

12314. MAR00932_EXP_26, EC 1.14.14.1
   arachidonate + H+ + NADPH + O2 => 8-HETE + H2O + NADP+  (cytosol)
   Genes: CYP2A13

12315. MAR00932_EXP_27, EC 1.14.14.1
   arachidonate + H+ + NADPH + O2 => 8-HETE + H2O + NADP+  (cytosol)
   Genes: CYP2A7

12316. MAR00932_EXP_28, EC 1.14.14.1
   arachidonate + H+ + NADPH + O2 => 8-HETE + H2O + NADP+  (cytosol)
   Genes: CYP2A6

12317. MAR00932_EXP_3, EC 1.14.14.1
   arachidonate + H+ + NADPH + O2 => 8-HETE + H2O + NADP+  (cytosol)
   Genes: CYP3A5

12318. MAR00932_EXP_4, EC 1.14.14.1
   arachidonate + H+ + NADPH + O2 => 8-HETE + H2O + NADP+  (cytosol)
   Genes: CYP2C18

12319. MAR00932_EXP_5, EC 1.14.14.1
   arachidonate + H+ + NADPH + O2 => 8-HETE + H2O + NADP+  (cytosol)
   Genes: CYP2E1

12320. MAR00932_EXP_6, EC 1.14.14.1
   arachidonate + H+ + NADPH + O2 => 8-HETE + H2O + NADP+  (cytosol)
   Genes: CYP2J2

12321. MAR00932_EXP_7, EC 1.14.14.1
   arachidonate + H+ + NADPH + O2 => 8-HETE + H2O + NADP+  (cytosol)
   Genes: CYP19A1

12322. MAR00932_EXP_8, EC 1.14.14.1
   arachidonate + H+ + NADPH + O2 => 8-HETE + H2O + NADP+  (cytosol)
   Genes: CYP1B1

12323. MAR00932_EXP_9, EC 1.14.14.1
   arachidonate + H+ + NADPH + O2 => 8-HETE + H2O + NADP+  (cytosol)
   Genes: CYP2C9

12324. MAR00933_EXP_1, EC 1.14.14.1
   arachidonate + H+ + NADPH + O2 => 9-HETE + H2O + NADP+  (cytosol)
   Genes: CYP3A43

12325. MAR00933_EXP_10, EC 1.14.14.1
   arachidonate + H+ + NADPH + O2 => 9-HETE + H2O + NADP+  (cytosol)
   Genes: CYP2C8

12326. MAR00933_EXP_11, EC 1.14.14.1
   arachidonate + H+ + NADPH + O2 => 9-HETE + H2O + NADP+  (cytosol)
   Genes: CYP1A1

12327. MAR00933_EXP_12, EC 1.14.14.1
   arachidonate + H+ + NADPH + O2 => 9-HETE + H2O + NADP+  (cytosol)
   Genes: CYP1A2

12328. MAR00933_EXP_13, EC 1.14.14.1
   arachidonate + H+ + NADPH + O2 => 9-HETE + H2O + NADP+  (cytosol)
   Genes: CYP4B1

12329. MAR00933_EXP_14, EC 1.14.14.1
   arachidonate + H+ + NADPH + O2 => 9-HETE + H2O + NADP+  (cytosol)
   Genes: CYP2U1

12330. MAR00933_EXP_15, EC 1.14.14.1
   arachidonate + H+ + NADPH + O2 => 9-HETE + H2O + NADP+  (cytosol)
   Genes: CYP3A4

12331. MAR00933_EXP_16, EC 1.14.14.1
   arachidonate + H+ + NADPH + O2 => 9-HETE + H2O + NADP+  (cytosol)
   Genes: CYP3A7

12332. MAR00933_EXP_17, EC 1.14.14.1
   arachidonate + H+ + NADPH + O2 => 9-HETE + H2O + NADP+  (cytosol)
   Genes: CYP2C19

12333. MAR00933_EXP_18, EC 1.14.14.1
   arachidonate + H+ + NADPH + O2 => 9-HETE + H2O + NADP+  (cytosol)
   Genes: CYP2S1

12334. MAR00933_EXP_19, EC 1.14.14.1
   arachidonate + H+ + NADPH + O2 => 9-HETE + H2O + NADP+  (cytosol)
   Genes: CYP4F11

12335. MAR00933_EXP_2, EC 1.14.14.1
   arachidonate + H+ + NADPH + O2 => 9-HETE + H2O + NADP+  (cytosol)
   Genes: CYP2D6

12336. MAR00933_EXP_20, EC 1.14.14.1
   arachidonate + H+ + NADPH + O2 => 9-HETE + H2O + NADP+  (cytosol)
   Genes: CYP4Z1

12337. MAR00933_EXP_21, EC 1.14.14.1
   arachidonate + H+ + NADPH + O2 => 9-HETE + H2O + NADP+  (cytosol)
   Genes: CYP4F12

12338. MAR00933_EXP_22, EC 1.14.14.1
   arachidonate + H+ + NADPH + O2 => 9-HETE + H2O + NADP+  (cytosol)
   Genes: CYP4X1

12339. MAR00933_EXP_23, EC 1.14.14.1
   arachidonate + H+ + NADPH + O2 => 9-HETE + H2O + NADP+  (cytosol)
   Genes: CYP4F8

12340. MAR00933_EXP_24, EC 1.14.14.1
   arachidonate + H+ + NADPH + O2 => 9-HETE + H2O + NADP+  (cytosol)
   Genes: CYP2B6

12341. MAR00933_EXP_25, EC 1.14.14.1
   arachidonate + H+ + NADPH + O2 => 9-HETE + H2O + NADP+  (cytosol)
   Genes: CYP2F1

12342. MAR00933_EXP_26, EC 1.14.14.1
   arachidonate + H+ + NADPH + O2 => 9-HETE + H2O + NADP+  (cytosol)
   Genes: CYP2A13

12343. MAR00933_EXP_27, EC 1.14.14.1
   arachidonate + H+ + NADPH + O2 => 9-HETE + H2O + NADP+  (cytosol)
   Genes: CYP2A7

12344. MAR00933_EXP_28, EC 1.14.14.1
   arachidonate + H+ + NADPH + O2 => 9-HETE + H2O + NADP+  (cytosol)
   Genes: CYP2A6

12345. MAR00933_EXP_3, EC 1.14.14.1
   arachidonate + H+ + NADPH + O2 => 9-HETE + H2O + NADP+  (cytosol)
   Genes: CYP3A5

12346. MAR00933_EXP_4, EC 1.14.14.1
   arachidonate + H+ + NADPH + O2 => 9-HETE + H2O + NADP+  (cytosol)
   Genes: CYP2C18

12347. MAR00933_EXP_5, EC 1.14.14.1
   arachidonate + H+ + NADPH + O2 => 9-HETE + H2O + NADP+  (cytosol)
   Genes: CYP2E1

12348. MAR00933_EXP_6, EC 1.14.14.1
   arachidonate + H+ + NADPH + O2 => 9-HETE + H2O + NADP+  (cytosol)
   Genes: CYP2J2

12349. MAR00933_EXP_7, EC 1.14.14.1
   arachidonate + H+ + NADPH + O2 => 9-HETE + H2O + NADP+  (cytosol)
   Genes: CYP19A1

12350. MAR00933_EXP_8, EC 1.14.14.1
   arachidonate + H+ + NADPH + O2 => 9-HETE + H2O + NADP+  (cytosol)
   Genes: CYP1B1

12351. MAR00933_EXP_9, EC 1.14.14.1
   arachidonate + H+ + NADPH + O2 => 9-HETE + H2O + NADP+  (cytosol)
   Genes: CYP2C9

12352. MAR00934_EXP_1, EC 1.14.14.1, 1.14.15.3
   arachidonate + H+ + NADPH + O2 => 10-HETE + H2O + NADP+  (cytosol)
   Genes: CYP3A43

12353. MAR20008
   10-HETE + NAD+ => H+ + NADH + 20-oxo-(5Z,8Z,11Z,14Z)-eicosatetraenoate  (cytosol)
   Genes: ADH4

12354. MAR20006
   H2O + NAD+ + 20-oxo-(5Z,8Z,11Z,14Z)-eicosatetraenoate => 2 H+ + NADH + (5Z,8Z,11Z,14Z)-eicosatetraenedioate  (cytosol)
   Genes: ADH4

12355. MAR20006
   H2O + NAD+ + 20-oxo-(5Z,8Z,11Z,14Z)-eicosatetraenoate => 2 H+ + NADH + (5Z,8Z,11Z,14Z)-eicosatetraenedioate  (cytosol)
   Genes: ADH5

12356. MAR20008
   10-HETE + NAD+ => H+ + NADH + 20-oxo-(5Z,8Z,11Z,14Z)-eicosatetraenoate  (cytosol)
   Genes: ADH5

12357. MAR00934_EXP_10, EC 1.14.14.1, 1.14.15.3
   arachidonate + H+ + NADPH + O2 => 10-HETE + H2O + NADP+  (cytosol)
   Genes: CYP2C8

12358. MAR00934_EXP_11, EC 1.14.14.1, 1.14.15.3
   arachidonate + H+ + NADPH + O2 => 10-HETE + H2O + NADP+  (cytosol)
   Genes: CYP1A1

12359. MAR00934_EXP_12, EC 1.14.14.1, 1.14.15.3
   arachidonate + H+ + NADPH + O2 => 10-HETE + H2O + NADP+  (cytosol)
   Genes: CYP1A2

12360. MAR00934_EXP_13, EC 1.14.14.1, 1.14.15.3
   arachidonate + H+ + NADPH + O2 => 10-HETE + H2O + NADP+  (cytosol)
   Genes: CYP4B1

12361. MAR00934_EXP_14, EC 1.14.14.1, 1.14.15.3
   arachidonate + H+ + NADPH + O2 => 10-HETE + H2O + NADP+  (cytosol)
   Genes: CYP2U1

12362. MAR00934_EXP_15, EC 1.14.14.1, 1.14.15.3
   arachidonate + H+ + NADPH + O2 => 10-HETE + H2O + NADP+  (cytosol)
   Genes: CYP3A4

12363. MAR00934_EXP_16, EC 1.14.14.1, 1.14.15.3
   arachidonate + H+ + NADPH + O2 => 10-HETE + H2O + NADP+  (cytosol)
   Genes: CYP3A7

12364. MAR00934_EXP_17, EC 1.14.14.1, 1.14.15.3
   arachidonate + H+ + NADPH + O2 => 10-HETE + H2O + NADP+  (cytosol)
   Genes: CYP2C19

12365. MAR00934_EXP_18, EC 1.14.14.1, 1.14.15.3
   arachidonate + H+ + NADPH + O2 => 10-HETE + H2O + NADP+  (cytosol)
   Genes: CYP2S1

12366. MAR00934_EXP_19, EC 1.14.14.1, 1.14.15.3
   arachidonate + H+ + NADPH + O2 => 10-HETE + H2O + NADP+  (cytosol)
   Genes: CYP4F11

12367. MAR00686
   fatty acid-LD-TG2 pool (liver tissue) => 0.0001 (10Z)-heptadecenoic acid + 0.0001 (11Z,14Z)-eicosadienoic acid + 0.0001 (11Z,14Z,17Z)-eicosatrienoic acid + 0.0001 (13Z)-eicosenoic acid + 0.0001 (13Z)-octadecenoic acid + 0.0001 (13Z,16Z)-docosadienoic acid + 0.0016 (4Z,7Z,10Z,13Z,16Z)-DPA + 0.0001 (6Z,9Z)-octadecadienoic acid + 0.0001 (6Z,9Z,12Z,15Z,18Z)-TPA + 0.0001 (6Z,9Z,12Z,15Z,18Z,21Z)-THA + 0.0001 (7Z)-octadecenoic acid + 0.0001 (7Z)-tetradecenoic acid + 0.0001 (9E)-tetradecenoic acid + 0.0001 (9Z,12Z,15Z,18Z)-TTA + 0.0001 (9Z,12Z,15Z,18Z,21Z)-TPA + 0.0001 10,13,16,19-docosatetraenoic acid + 0.0001 10,13,16-docosatriynoic acid + 0.0001 12,15,18,21-tetracosatetraenoic acid + 0.0001 13,16,19-docosatrienoic acid + 0.0001 7-palmitoleic acid + 0.0001 8,11-eicosadienoic acid + 0.0001 9-eicosenoic acid + 0.0001 9-heptadecylenic acid + 0.0032 adrenic acid + 0.0521 arachidonate + 0.0001 behenic acid + 0.0001 cerotic acid + 0.0001 cis-cetoleic acid + 0.0001 cis-erucic acid + 0.0001 cis-gondoic acid + 0.0217 cis-vaccenic acid + 0.0081 DHA + 0.0023 dihomo-gamma-linolenate + 0.0018 DPA + 0.0001 eicosanoate + 0.0001 elaidate + 0.0003 EPA + 0.003 gamma-linolenate + 0.0001 heneicosanoic acid + 0.0001 lauric acid + 0.0001 lignocerate + 0.281 linoleate + 0.0119 linolenate + 0.0001 margaric acid + 0.0001 mead acid + 0.0024 myristic acid + 0.0001 nervonic acid + 0.0001 nonadecylic acid + 0.4226 oleate + 0.0001 omega-3-arachidonic acid + 0.12 palmitate + 0.0229 palmitolate + 0.0001 pentadecylic acid + 0.0001 physeteric acid + 0.0384 stearate + 0.0025 stearidonic acid + 0.0001 tricosanoic acid + 0.0001 tridecylic acid + 0.0001 ximenic acid  (cytosol)

12368. MAR00934_EXP_2, EC 1.14.14.1, 1.14.15.3
   arachidonate + H+ + NADPH + O2 => 10-HETE + H2O + NADP+  (cytosol)
   Genes: CYP2D6

12369. MAR00934_EXP_20, EC 1.14.14.1, 1.14.15.3
   arachidonate + H+ + NADPH + O2 => 10-HETE + H2O + NADP+  (cytosol)
   Genes: CYP4Z1

12370. MAR00934_EXP_21, EC 1.14.14.1, 1.14.15.3
   arachidonate + H+ + NADPH + O2 => 10-HETE + H2O + NADP+  (cytosol)
   Genes: CYP4F12

12371. MAR00934_EXP_22, EC 1.14.14.1, 1.14.15.3
   arachidonate + H+ + NADPH + O2 => 10-HETE + H2O + NADP+  (cytosol)
   Genes: CYP4X1

12372. MAR00934_EXP_23, EC 1.14.14.1, 1.14.15.3
   arachidonate + H+ + NADPH + O2 => 10-HETE + H2O + NADP+  (cytosol)
   Genes: CYP4F8

12373. MAR00934_EXP_24, EC 1.14.14.1, 1.14.15.3
   arachidonate + H+ + NADPH + O2 => 10-HETE + H2O + NADP+  (cytosol)
   Genes: CYP2B6

12374. MAR00934_EXP_25, EC 1.14.14.1, 1.14.15.3
   arachidonate + H+ + NADPH + O2 => 10-HETE + H2O + NADP+  (cytosol)
   Genes: CYP2F1

12375. MAR00934_EXP_26, EC 1.14.14.1, 1.14.15.3
   arachidonate + H+ + NADPH + O2 => 10-HETE + H2O + NADP+  (cytosol)
   Genes: CYP2A13

12376. MAR00934_EXP_27, EC 1.14.14.1, 1.14.15.3
   arachidonate + H+ + NADPH + O2 => 10-HETE + H2O + NADP+  (cytosol)
   Genes: CYP2A7

12377. MAR00934_EXP_28, EC 1.14.14.1, 1.14.15.3
   arachidonate + H+ + NADPH + O2 => 10-HETE + H2O + NADP+  (cytosol)
   Genes: CYP2A6

12378. MAR00934_EXP_29, EC 1.14.14.1, 1.14.15.3
   arachidonate + H+ + NADPH + O2 => 10-HETE + H2O + NADP+  (cytosol)
   Genes: CYP4A22

12379. MAR00934_EXP_3, EC 1.14.14.1, 1.14.15.3
   arachidonate + H+ + NADPH + O2 => 10-HETE + H2O + NADP+  (cytosol)
   Genes: CYP3A5

12380. MAR00934_EXP_30, EC 1.14.14.1, 1.14.15.3
   arachidonate + H+ + NADPH + O2 => 10-HETE + H2O + NADP+  (cytosol)
   Genes: CYP4A11

12381. MAR00934_EXP_4, EC 1.14.14.1, 1.14.15.3
   arachidonate + H+ + NADPH + O2 => 10-HETE + H2O + NADP+  (cytosol)
   Genes: CYP2C18

12382. MAR00934_EXP_5, EC 1.14.14.1, 1.14.15.3
   arachidonate + H+ + NADPH + O2 => 10-HETE + H2O + NADP+  (cytosol)
   Genes: CYP2E1

12383. MAR00934_EXP_6, EC 1.14.14.1, 1.14.15.3
   arachidonate + H+ + NADPH + O2 => 10-HETE + H2O + NADP+  (cytosol)
   Genes: CYP2J2

12384. MAR00934_EXP_7, EC 1.14.14.1, 1.14.15.3
   arachidonate + H+ + NADPH + O2 => 10-HETE + H2O + NADP+  (cytosol)
   Genes: CYP19A1

12385. MAR00934_EXP_8, EC 1.14.14.1, 1.14.15.3
   arachidonate + H+ + NADPH + O2 => 10-HETE + H2O + NADP+  (cytosol)
   Genes: CYP1B1

12386. MAR00934_EXP_9, EC 1.14.14.1, 1.14.15.3
   arachidonate + H+ + NADPH + O2 => 10-HETE + H2O + NADP+  (cytosol)
   Genes: CYP2C9

12387. MAR00935_EXP_1, EC 1.14.14.1
   arachidonate + H+ + NADPH + O2 => 11-HETE + H2O + NADP+  (cytosol)
   Genes: CYP3A43

12388. MAR00935_EXP_10, EC 1.14.14.1
   arachidonate + H+ + NADPH + O2 => 11-HETE + H2O + NADP+  (cytosol)
   Genes: CYP2C8

12389. MAR00935_EXP_11, EC 1.14.14.1
   arachidonate + H+ + NADPH + O2 => 11-HETE + H2O + NADP+  (cytosol)
   Genes: CYP1A1

12390. MAR00935_EXP_12, EC 1.14.14.1
   arachidonate + H+ + NADPH + O2 => 11-HETE + H2O + NADP+  (cytosol)
   Genes: CYP1A2

12391. MAR00935_EXP_13, EC 1.14.14.1
   arachidonate + H+ + NADPH + O2 => 11-HETE + H2O + NADP+  (cytosol)
   Genes: CYP4B1

12392. MAR00935_EXP_14, EC 1.14.14.1
   arachidonate + H+ + NADPH + O2 => 11-HETE + H2O + NADP+  (cytosol)
   Genes: CYP2U1

12393. MAR00935_EXP_15, EC 1.14.14.1
   arachidonate + H+ + NADPH + O2 => 11-HETE + H2O + NADP+  (cytosol)
   Genes: CYP3A4

12394. MAR00935_EXP_16, EC 1.14.14.1
   arachidonate + H+ + NADPH + O2 => 11-HETE + H2O + NADP+  (cytosol)
   Genes: CYP3A7

12395. MAR00935_EXP_17, EC 1.14.14.1
   arachidonate + H+ + NADPH + O2 => 11-HETE + H2O + NADP+  (cytosol)
   Genes: CYP2C19

12396. MAR00935_EXP_18, EC 1.14.14.1
   arachidonate + H+ + NADPH + O2 => 11-HETE + H2O + NADP+  (cytosol)
   Genes: CYP2S1

12397. MAR00935_EXP_19, EC 1.14.14.1
   arachidonate + H+ + NADPH + O2 => 11-HETE + H2O + NADP+  (cytosol)
   Genes: CYP4F11

12398. MAR00935_EXP_2, EC 1.14.14.1
   arachidonate + H+ + NADPH + O2 => 11-HETE + H2O + NADP+  (cytosol)
   Genes: CYP2D6

12399. MAR00935_EXP_20, EC 1.14.14.1
   arachidonate + H+ + NADPH + O2 => 11-HETE + H2O + NADP+  (cytosol)
   Genes: CYP4Z1

12400. MAR00935_EXP_21, EC 1.14.14.1
   arachidonate + H+ + NADPH + O2 => 11-HETE + H2O + NADP+  (cytosol)
   Genes: CYP4F12

12401. MAR00935_EXP_22, EC 1.14.14.1
   arachidonate + H+ + NADPH + O2 => 11-HETE + H2O + NADP+  (cytosol)
   Genes: CYP4X1

12402. MAR00935_EXP_23, EC 1.14.14.1
   arachidonate + H+ + NADPH + O2 => 11-HETE + H2O + NADP+  (cytosol)
   Genes: CYP4F8

12403. MAR00935_EXP_24, EC 1.14.14.1
   arachidonate + H+ + NADPH + O2 => 11-HETE + H2O + NADP+  (cytosol)
   Genes: CYP2B6

12404. MAR00935_EXP_25, EC 1.14.14.1
   arachidonate + H+ + NADPH + O2 => 11-HETE + H2O + NADP+  (cytosol)
   Genes: CYP2F1

12405. MAR00935_EXP_26, EC 1.14.14.1
   arachidonate + H+ + NADPH + O2 => 11-HETE + H2O + NADP+  (cytosol)
   Genes: CYP2A13

12406. MAR00935_EXP_27, EC 1.14.14.1
   arachidonate + H+ + NADPH + O2 => 11-HETE + H2O + NADP+  (cytosol)
   Genes: CYP2A7

12407. MAR00935_EXP_28, EC 1.14.14.1
   arachidonate + H+ + NADPH + O2 => 11-HETE + H2O + NADP+  (cytosol)
   Genes: CYP2A6

12408. MAR00935_EXP_3, EC 1.14.14.1
   arachidonate + H+ + NADPH + O2 => 11-HETE + H2O + NADP+  (cytosol)
   Genes: CYP3A5

12409. MAR00935_EXP_4, EC 1.14.14.1
   arachidonate + H+ + NADPH + O2 => 11-HETE + H2O + NADP+  (cytosol)
   Genes: CYP2C18

12410. MAR00935_EXP_5, EC 1.14.14.1
   arachidonate + H+ + NADPH + O2 => 11-HETE + H2O + NADP+  (cytosol)
   Genes: CYP2E1

12411. MAR00935_EXP_6, EC 1.14.14.1
   arachidonate + H+ + NADPH + O2 => 11-HETE + H2O + NADP+  (cytosol)
   Genes: CYP2J2

12412. MAR00935_EXP_7, EC 1.14.14.1
   arachidonate + H+ + NADPH + O2 => 11-HETE + H2O + NADP+  (cytosol)
   Genes: CYP19A1

12413. MAR00935_EXP_8, EC 1.14.14.1
   arachidonate + H+ + NADPH + O2 => 11-HETE + H2O + NADP+  (cytosol)
   Genes: CYP1B1

12414. MAR00935_EXP_9, EC 1.14.14.1
   arachidonate + H+ + NADPH + O2 => 11-HETE + H2O + NADP+  (cytosol)
   Genes: CYP2C9

12415. MAR00936_EXP_1, EC 1.14.14.1
   arachidonate + H+ + NADPH + O2 => 13-HETE + H2O + NADP+  (cytosol)
   Genes: CYP3A43